One subsystem of bin17.fa_assembly.RAST.mdl (vicru93/Community-scale-metabolic-modelling-in-AD), a genome-scale metabolic model of an organism or community that the file does not name: 5 reactions and 7 genes.
The model file names no subsystems; reactions are grouped by the subsystem or pathway that their identifiers have in BiGG, VMH, KEGG or MetaCyc, so a group may be only a fragment of its pathway.

1. alpha,alpha-Trehalose:orthophosphate beta-D-glucosyltransferase, EC 2.4.1.64
   Phosphate + TRHL <=> D-Glucose + beta-D-Glucose 1-phosphate  (cytosol)
   Genes: bin17.fa_assembly.RAST.CDS.845

2. Maltose:phosphate 1-beta-D-glucosyltransferase, EC 2.4.1.8
   Phosphate + Maltose <=> D-Glucose + beta-D-Glucose 1-phosphate  (cytosol)
   Genes: bin17.fa_assembly.RAST.CDS.845

3. cellobiose:phosphate alpha-D-glucosyltransferase, EC 2.4.1.20
   Phosphate + CELB <=> D-Glucose + Glucose-1-phosphate  (cytosol)
   Genes: bin17.fa_assembly.RAST.CDS.561 and bin17.fa_assembly.RAST.CDS.561_mRNA

4. beta-D-Glucose 1-phosphate 1,6-phosphomutase, EC 5.4.2.6
   beta-D-Glucose 1-phosphate <=> beta-D-Glucose 6-phosphate  (cytosol)
   Genes: bin17.fa_assembly.RAST.CDS.408 and bin17.fa_assembly.RAST.CDS.408_mRNA

5. cellobiose glucohydrolase, EC 3.2.1.21, 3.2.1.74
   H2O + CELB => 2 D-Glucose  (cytosol)
   Genes: bin17.fa_assembly.RAST.CDS.2115_mRNA and bin17.fa_assembly.RAST.CDS.2115

Genes: bin17.fa_assembly.RAST.CDS.845, bin17.fa_assembly.RAST.CDS.408, bin17.fa_assembly.RAST.CDS.408_mRNA, bin17.fa_assembly.RAST.CDS.2115_mRNA, bin17.fa_assembly.RAST.CDS.2115, bin17.fa_assembly.RAST.CDS.561, bin17.fa_assembly.RAST.CDS.561_mRNA

Subsystem: Starch and sucrose metabolism